One subsystem of 873533.3 (emmamglass/ProbioticsAndWomensHealth), a genome-scale metabolic model of Hoylesella oralis ATCC 33269: 22 reactions and 29 genes.
The model file names no subsystems; reactions are grouped by the subsystem or pathway that their identifiers have in BiGG, VMH, KEGG or MetaCyc, so a group may be only a fragment of its pathway.
The model names genes by KEGG entries, such as pdt:Prede_1100. These are probably homologs, not this organism's own genes.

1. Serine Acetyltransferase, EC 2.3.1.30
   Acetyl-CoA + L-Serine <-> CoA + O-Acetyl-L-serine  (cytosol)
   Genes: pdt:Prede_1100 or ajo:RZ95_16635 or poc:NCTC13071_02062

2. Cysteine Synthase, EC 2.5.1.47, 2.5.1.65
   H2S + O-Acetyl-L-serine -> Acetate + L-Cysteine  (cytosol)
   Genes: pdt:Prede_0975 or pfla:Pflav_073950

3. CGT, EC 2.6.1.1, 2.6.1.3
   Mercaptopyruvate + L-Glutamate <-> 2-Oxoglutarate + L-Cysteine  (cytosol)
   Genes: poc:NCTC13071_02327 or poc:NCTC13071_01799 or tta:Theth_1270

4. L-Cysteate:2-oxoglutarate aminotransferase, EC 2.6.1.1
   L-Cysteate + 2-Oxoglutarate <-> 3-Sulfopyruvate + L-Glutamate  (cytosol)
   Genes: poc:NCTC13071_02327 or poc:NCTC13071_01799 or tta:Theth_1270

5. 3-Sulfino-L-Alanine:2-Oxoglutarate Aminotransferase, EC 2.6.1.1
   3-Sulfinoalanine + 2-Oxoglutarate <-> 3-Sulfinopyruvate + L-Glutamate  (cytosol)
   Genes: poc:NCTC13071_02327 or poc:NCTC13071_01799 or tta:Theth_1270

6. 2-keto-4-methylthiobutyrate transamination, EC 2.6.1.5, 2.6.1.57
   4-methylthio 2-oxobutyrate + L-Glutamate <-> 2-Oxoglutarate + L-Methionine  (cytosol)
   Genes: mdv:C5Q96_00430

7. 5-Methyltetrahydrofolate:L-homocysteine S-methyltransferase, EC 2.1.1.13
   5-Methyltetrahydrofolate + Homocysteine <-> L-Methionine + Tetrahydrofolate  (cytosol)
   Genes: daa:AKL17_2636 or pdt:Prede_0762 or tfo:BFO_0838

8. L-methionine:oxidized-thioredoxin S-oxidoreductase, EC 1.8.4.13, 1.8.4.14
   H2O + L-Methionine + trdox <-> L-Methionine S-oxide + trdrd  (cytosol)
   Genes: pit:PIN17_A0063

9. Methionine Adenosyltransferase, EC 2.5.1.6
   H2O + ATP + L-Methionine -> Phosphate + PPi + S-Adenosyl-L-methionine + H+  (cytosol)
   Genes: pru:PRU_2294

10. DNA (cytosine-5-)-methyltransferase, EC 2.1.1.37
   DNA cytosine + S-Adenosyl-L-methionine <-> DNA 5-methylcytosine + S-Adenosyl-homocysteine + H+  (cytosol)
   Genes: mani:DP067_03585 or ank:AnaeK_3948 or pey:EE896_21945 or sgq:SGLAD_v1c04160 or mbh:MMB_0688

11. S-Adenosyl-L-homocysteine homocysteinylribohydrolase, EC 3.2.2.9
   H2O + S-Adenosyl-homocysteine <-> S-Ribosylhomocysteine + Adenine  (cytosol)
   Genes: peo:AS203_09220

12. 5'-methylthioadenosine nucleosidase, EC 3.2.2.16, 3.2.2.9
   5-Methylthioadenosine + H2O <-> 5-Methylthio-D-ribose + Adenine  (cytosol)
   Genes: peo:AS203_09220

13. S-(5-deoxy-D-ribos-5-yl)-L-homocysteine homocysteine-lyase[(4S)-4,5-dihydroxypentan-2,3-dione-forming], EC 4.4.1.21
   S-Ribosylhomocysteine -> N-(3-Oxododecanoyl)homoserine lactone + Homocysteine  (cytosol)
   Genes: pdt:Prede_2704

14. L-Methionine methanethiol-lyase (deaminating), EC 4.4.1.11
   H2O + L-Methionine -> MTTL + NH3 + 2-Oxobutyrate  (cytosol)
   Genes: cbi:CLJ_B0032

15. (R)-2-hydroxyacid:NAD+ oxidoreductase, EC 1.1.1.272, 1.1.1.337
   (2R)-3-Sulfolactate + NAD <-> NADH + H+ + 3-Sulfopyruvate  (cytosol)
   Genes: peo:AS203_10025

16. L-Cysteine Hydrogen-Sulfide-Lyase (Deaminating; Pyruvate-Forming), EC 4.1.99.1, 4.4.1.1, 4.4.1.28
   H2O + L-Cysteine -> NH3 + Pyruvate + H+ + H2S  (cytosol)
   Genes: mvu:Metvu_0638 or peo:AS203_08995

17. L-Cystine L-Cysteine-Lyase (Deaminating), EC 4.4.1.1, 4.4.1.8
   L-Cystine + H2O <-> Thiocysteine + NH3 + Pyruvate  (cytosol)
   Genes: peo:AS203_08995

18. O-Acetyl-L-Homoserine:Hydrogen Sulfide S-(3-Amino-3-Carboxypropyl)Transferase, EC 2.5.1.49, 4.2.99.10
   H2S + O-Acetyl-L-homoserine -> Homocysteine + Acetate  (cytosol)
   Genes: peo:AS203_01370 or pdi:BDI_2552

19. Homoserine O-Succinyltransferase, EC 2.3.1.46
   L-Homoserine + Succinyl-CoA -> O-Succinyl-L-homoserine + CoA  (cytosol)
   Genes: pdt:Prede_2089

20. Acetyl-CoA:L-homoserine O-acetyltransferase, EC 2.3.1.31
   Acetyl-CoA + L-Homoserine -> CoA + O-Acetyl-L-homoserine  (cytosol)
   Genes: pdt:Prede_2089

21. L-Serine hydro-lyase (deaminating), EC 4.3.1.17
   L-Serine <-> Dehydroalanine + H2O  (cytosol)
   Genes: pje:CRM71_03970

22. Beta-cystathionase, EC 4.4.1.8
   (2R)-2-azaniumyl-4-{[(2R)-2-azaniumyl-2-carboxylatoethyl]sulfanyl}butanoate + H2O -> NH3 + Pyruvate + Homocysteine  (cytosol)
   Genes: peo:AS203_08995

Genes: peo:AS203_01370, pdi:BDI_2552, poc:NCTC13071_02327, poc:NCTC13071_01799, tta:Theth_1270, daa:AKL17_2636, pdt:Prede_0762, tfo:BFO_0838, pit:PIN17_A0063, pdt:Prede_1100, ajo:RZ95_16635, poc:NCTC13071_02062, pru:PRU_2294, pdt:Prede_2089, peo:AS203_09220, pje:CRM71_03970, pdt:Prede_0975, pfla:Pflav_073950, mani:DP067_03585, ank:AnaeK_3948, pey:EE896_21945, sgq:SGLAD_v1c04160, mbh:MMB_0688, mdv:C5Q96_00430, peo:AS203_10025, cbi:CLJ_B0032, mvu:Metvu_0638, peo:AS203_08995, pdt:Prede_2704

Subsystem: Cysteine and methionine metabolism